Organism: Homo sapiens
Category: Metabolite Pathway / Metabolic

## Description
A triglyceride (TG, triacylglycerol, TAG, or triacylglyceride) is an ester derived from glycerol and three fatty acids. Triglycerides are the main constituents of body fat in humans and other animals, as well as vegetable fat. They are also present in the blood to enable the bidirectional transference of adipose fat and blood glucose from the liver, and are a major component of human skin oils. (Wikipedia) De novo biosynthesis of triglycerides is also known as the phosphatidic acid pathway, and it is mainly associated with the liver and adipose tissue. All membrane-localized enzymes are coloured dark green in the image. First, dihydroxyacetone phosphate (or glycerone phosphate) from glycolysis is used by the cytosolic enzyme glycerol-3-phosphate dehydrogenase [NAD(+)] to synthesize sn-glycerol 3-phosphate. Second, the mitochondrial outer membrane enzyme glycerol-3-phosphate acyltransferase esterifies an acyl-group to the sn-1 position of sn-glycerol 3-phosphate to form 1-acyl-sn-glycerol 3-phosphate (lysophosphatidic acid or LPA). The next three steps are localized to the endoplasmic reticulum membrane. The enzyme 1-acyl-sn-glycerol-3-phosphate acyltransferase converts LPA into phosphatidic acid (1,2-diacyl-sn-glycerol 3-phosphate) by esterifying an acyl-group to the sn-2 position of the glycerol backbone. Next, magnesium-dependent phosphatidate phosphatase catalyzes the conversion of phosphatidic acid into diacylglycerol. Last, the enzyme diacylglycerol O-acyltransferase synthesizes triacylglycerol from diacylglycerol and a fatty acyl-CoA.

## Proteins
Glycerol-3-phosphate acyltransferase 1, mitochondrial (GPAM, Q9HCL2); Glycerol-3-phosphate dehydrogenase [NAD(+)], cytoplasmic (GPD1, P21695); 1-acyl-sn-glycerol-3-phosphate acyltransferase alpha (AGPAT1, Q99943); Diacylglycerol O-acyltransferase 1 (DGAT1, O75907); Phosphatidate phosphatase LPIN1 (LPIN1, Q14693)

## Metabolites
Coenzyme A; DG(16:1(9Z)/24:1(15Z)/0:0); Dihydroxyacetone phosphate; Glycerol 3-phosphate; Gondoyl-CoA; Hydrogen Ion; LPA(16:1(9Z)/0:0); NAD; NADH; Nervonoyl-CoA; PA(16:1(9Z)/24:1(15Z)); Palmitoleyl-CoA; Phosphate; TG(16:1(9Z)/24:1(15Z)/20:1(11Z)); Water

## Reactions and transport
1. NADH + Dihydroxyacetone phosphate + Hydrogen Ion => NAD + Glycerol 3-phosphate; enzyme: Glycerol-3-phosphate dehydrogenase [NAD(+)], cytoplasmic (GPD1)
2. Palmitoleyl-CoA + Glycerol 3-phosphate => Coenzyme A + LPA(16:1(9Z)/0:0); enzyme: Glycerol-3-phosphate acyltransferase 1, mitochondrial (GPAM)
3. Nervonoyl-CoA + LPA(16:1(9Z)/0:0) => Coenzyme A + PA(16:1(9Z)/24:1(15Z)); enzyme: 1-acyl-sn-glycerol-3-phosphate acyltransferase alpha (AGPAT1)
4. Water + PA(16:1(9Z)/24:1(15Z)) => DG(16:1(9Z)/24:1(15Z)/0:0) + Phosphate; enzyme: Phosphatidate phosphatase LPIN1 (LPIN1)
5. DG(16:1(9Z)/24:1(15Z)/0:0) + Gondoyl-CoA => TG(16:1(9Z)/24:1(15Z)/20:1(11Z)) + Coenzyme A; enzyme: Diacylglycerol O-acyltransferase 1 (DGAT1)

## Linked pathways
Glycolysis via Dihydroxyacetone phosphate

## References
PMID 18238778, PMID 21873652, PMID 16214399, PMID 8944226, PMID 24549054, PMID 7772607, PMID 14702039, PMID 17974005

Pathway: De Novo Triacylglycerol Biosynthesis TG(16:1(9Z)/24:1(15Z)/20:1(11Z)) (SMP0021425, PW022300)